One subsystem of 66370.0 (lanl/friendlyNets), a genome-scale metabolic model of Streptomyces flaveus: 6 reactions and 15 genes.
The model file names no subsystems; reactions are grouped by the subsystem or pathway that their identifiers have in BiGG, VMH, KEGG or MetaCyc, so a group may be only a fragment of its pathway.

reaction | equation | compartment | EC | gene rule | PMID
RXN-11482 | Enoylpimeloyl-ACP-methyl-esters + NADPH + H+ <-> O-[S-(6-methoxycarbonylhexanoyl)pantetheine-4'-phosphoryl]-L-serine(1-) residue + NADP | cytosol | 1.3.1.10 | GGK77286.1 or GGK87032.1 | -
RXN-11478 | Enoylglutaryl-ACP-methyl-esters + NADPH + H+ <-> Glutaryl-ACP-methyl-esters + NADP | cytosol | 1.3.1.10 | GGK77286.1 or GGK87032.1 | -
3-oxo-glutaryl-[acp] methyl ester synthase | Malonyl-acp-methyl-ester + Malonyl-acyl-carrierprotein- <-> CO2 + ACP + 3-Ketoglutaryl-ACP-methyl-ester | cytosol | - | GGK54132.1 or GGK78524.1 or GGK77298.1 or GGK77163.1 | -
3-oxo-glutaryl-[acp] methyl ester reductase | 3-Ketoglutaryl-ACP-methyl-ester + NADPH + H+ <-> 3-Hydroxyglutaryl-ACP-methyl-ester + NADP | cytosol | 1.1.1.100 | GGK77293.1 or GGK87029.1 | -
3-oxo-pimeloyl-[acp] methyl ester reductase | 3-Ketopimeloyl-ACP-methyl-esters + NADPH + H+ <-> 3-hydroxypimeloyl-ACP-methyl-esters + NADP | cytosol | 1.1.1.100 | GGK59773.1 or GGK77082.1 or GGK71053.1 or GGK83557.1 or GGK76148.1 or GGK60182.1 or GGK77293.1 or GGK87029.1 | -
biotin synthase | 2 S-Adenosyl-L-methionine + L-Cysteine + Dethiobiotin -> L-Alanine + 2 L-Methionine + BIOT + 2 5'-Deoxyadenosine | cytosol | 2.8.1.6 | GGK83165.1 | -

Subsystem: biotin biosynthesis I